One subsystem of phaeogem Thalassiosira pseudonana, a genome-scale metabolic model of Thalassiosira pseudonana: 3 reactions and 5 genes.

1. 3'-phospho-5'-adenylyl sulfate:[dermatan]-N-acetyl-D-galactosamine 4-sulfotransferase
   dermatan-[core protein] + 3'-phosphoadenylyl-sulfate -> [dermatan sulfate] containing 4-O-sulfo-N-acetyl-D-galactosamine + adenosine 3',5'-bisphosphate + H+  (cytosol)
   Genes: THAPSDRAFT_11656 and THAPSDRAFT_8877 and THAPSDRAFT_11618 and THAPSDRAFT_11617 and THAPS_23605

2. RXN-22504
   3'-phosphoadenylyl-sulfate + [dermatan-sulfate] containing 2-O-sulfo-α-L-iduronate -> H+ + dermatan sulfate containing 4-O-sulfo-N-acetyl-D-galactosamine and L-iduronate 2-O-sulfate + adenosine 3',5'-bisphosphate  (cytosol)
   Genes: THAPSDRAFT_11656 and THAPSDRAFT_8877 and THAPSDRAFT_11618 and THAPSDRAFT_11617 and THAPS_23605

3. 3'-phosphoadenylyl-sulfate:[dermatan]-4-O-sulfo-N-acetyl-D-galactosamine 6-O-sulfotransferase
   dermatan sulfate containing 4-O-sulfo-N-acetyl-D-galactosamine and L-iduronate 2-O-sulfate + 3'-phosphoadenylyl-sulfate -> dermatan sulfate containing 4,6-di-O-sulfo-N-acetyl-D-galactosamine and L-iduronate 2-O-sulfate + adenosine 3',5'-bisphosphate + H+  (cytosol)
   Genes: THAPSDRAFT_11656 and THAPSDRAFT_8877 and THAPSDRAFT_11618 and THAPSDRAFT_11617 and THAPS_23605

Subsystem: dermatan sulfate biosynthesis